Organism: Bacteroides oleiciplenus
Category: Metabolite Pathway / Metabolic
Propagated by homology from SMP0653495

## Summary
The metabolism of 1-Acyl-sn-glycero-3-phosphoethanolamine compounds represents a tightly coordinated sequence of biosynthetic and degradative processes that connect lipid metabolism with central carbon pathways such as glycolysis. The pathway typically begins with the formation of glycerol 3-phosphate, generated through the NADPH-dependent reduction of dihydroxyacetone phosphate (DHAP) by glycerol-3-phosphate dehydrogenase, linking the lipid pathway to glycolytic intermediates. This glycerol 3-phosphate then serves as a foundational scaffold for phospholipid biosynthesis. In the first acylation step, glycerol-3-phosphate acyltransferase transfers an acyl group from a corresponding acyl-CoA (such as lauroyl-, myristoyl-, or palmitoyl-CoA) to the sn-1 position, producing a lysophosphatidic acid (LysoPA) species. A second acyl chain, typically unsaturated, is added at the sn-2 position by 1-acylglycerol-3-phosphate O-acyltransferase, forming a fully acylated phosphatidic acid (PA). This PA is then activated by CDP-diglyceride synthetase using cytidine triphosphate (CTP) to yield CDP-diacylglycerol (CDP-DG), a key intermediate in the biosynthesis of phospholipids. Through the action of phosphatidylserine synthase, L-serine is incorporated to form phosphatidylserine (PS), which is subsequently decarboxylated by phosphatidylserine decarboxylase to produce phosphatidylethanolamine (PE). This PE can then undergo N-acylation of its ethanolamine headgroup, catalyzed by phospholipase A1, which transfers an additional acyl group (often saturated) from an acyl-CoA to form 1-Acyl-sn-glycero-3-phosphoethanolamine (N-acyl-PE). At this point, the N-acyl-PE molecule may function as a membrane-associated signaling or structural lipid. However, it can also be routed back into central metabolism. Glycerophosphoryl diester phosphodiesterase hydrolyzes the compound to yield 1-acyl-sn-glycerol 3-phosphate, ethanolamine, and a proton. The liberated ethanolamine is further catabolized by ethanolamine ammonia-lyase, which converts it into acetaldehyde and ammonia. Acetaldehyde is then oxidized by acetaldehyde dehydrogenase in the presence of NAD⁺ and Coenzyme A to form acetyl-CoA, a core metabolic intermediate that feeds directly into the TCA cycle or glycolysis via the acetyl-CoA.

Pathway: 1-Acyl-sn-glycero-3-phosphoglycerol (N-C14:0) metabolism (SMP0684988)